One subsystem of Lactobacillus fermentum strain NCDC 400 (Tjmoutinho/Lactobacillus), a genome-scale metabolic model of Limosilactobacillus fermentum: 4 reactions and 2 genes.
The model file names no subsystems; reactions are grouped by the subsystem or pathway that their identifiers have in BiGG, VMH, KEGG or MetaCyc, so a group may be only a fragment of its pathway.

1. rxn07875, EC 1.2.1.-, 1.2.1.86
   H2O + NAD + Geranial <=> NADH + 2 H+ + Geranic acid  (cytosol)
   Genes: 1613_._168_._peg_._15

2. rxn07876, EC 1.2.1.-
   H2O + NAD + (R)-(+)-Citronellal <=> NADH + 2 H+ + Citronellate  (cytosol)
   Genes: 1613_._168_._peg_._15

3. rxn07885, EC 1.2.1.-
   H2O + NAD + (S)-(-)-Citronellal <=> NADH + 2 H+ + Citronellate  (cytosol)
   Genes: 1613_._168_._peg_._15

4. 3-hydroxy-5-methylhex-4-enoyl-CoA:NAD+ oxidoreductase, EC 1.1.1.35
   NAD + 3-Hydroxy-5-methylhex-4-enoyl-CoA <=> NADH + H+ + 5-Methyl-3-oxo-4-hexenoyl-CoA  (cytosol)
   Genes: 1613_._168_._peg_._466

Genes: 1613_._168_._peg_._15, 1613_._168_._peg_._466

Subsystem: Geraniol degradation